Sulfur cycle - Escherichia coli KO11FL
KEGG pathway ekf01320
Organism: Escherichia coli KO11FL (Prokaryotes > Bacteria > Enterobacteria > Escherichia)
The steps and any description are KEGG's general ones. This genome's genes are matched to them by orthology.
Class: Pathway map

Assimilatory sulfate reduction, sulfate => H2S (module M00176, complete in this genome):
1) Sulfate => Adenylyl sulfate. ATP + Sulfate <=> Diphosphate + Adenylyl sulfate (R00529, EC 2.7.7.4). Catalysed by sulfate adenylyltransferase subunit 1: cysN (KO11_09220); sulfate adenylyltransferase subunit 2: cysD (KO11_09215).
2) Adenylyl sulfate => 3'-Phosphoadenylyl sulfate. ATP + Adenylyl sulfate <=> ADP + 3'-Phosphoadenylyl sulfate (R00509, EC 2.7.1.25). Catalysed by adenylylsulfate kinase: cysC (KO11_09225).
3) 3'-Phosphoadenylyl sulfate => Sulfite. Thioredoxin + 3'-Phosphoadenylyl sulfate <=> Thioredoxin disulfide + Sulfite + Adenosine 3',5'-bisphosphate (R02021, EC 1.8.4.8). Catalysed by phosphoadenosine phosphosulfate reductase: cysH (KO11_09160).
4) Sulfite => Hydrogen sulfide. Hydrogen sulfide + 3 NADP+ + 3 H2O <=> Sulfite + 3 NADPH + 3 H+ (R00858, EC 1.8.1.2). Catalysed by sulfite reductase (NADPH) flavoprotein alpha-component: cysJ (KO11_09150); sulfite reductase (NADPH) hemoprotein beta-component: cysI (KO11_09155).

Further reactions:
Hydrogen sulfide => L-Cysteine. O-Acetyl-L-serine + Hydrogen sulfide <=> L-Cysteine + Acetate (R00897, EC 2.5.1.47). Catalysed by cysteine synthase: cysK (KO11_10740).

Modules complete in this genome:
Cysteine biosynthesis, serine => cysteine (M00021)
Assimilatory sulfate reduction, sulfate => H2S (M00176)
